Arginine and proline metabolism in Saccharomyces cerevisiae S288C
Subsystem of The Consensus Genome-Scale Metabolic Model of Yeast (hongzhonglu/digital_cell_course), a genome-scale metabolic model of Saccharomyces cerevisiae S288C. It holds 17 reactions and 10 genes.

1. adenosylmethionine decarboxylase (r_0145), EC 4.1.1.50
   H+ + S-adenosyl-L-methionine → carbon dioxide + S-adenosylmethioninamine  (cytoplasm)
   Genes: SPE2
   Evidence: PMID 3087344

2. spermidine synthase (r_1001), EC 2.5.1.16
   putrescine + S-adenosylmethioninamine → 5'-S-methyl-5'-thioadenosine + H+ + spermidine  (cytoplasm)
   Genes: SPE3

3. deoxyhypusine synthase, cytosolic/mitochondrial (r_0331), EC 2.5.1.46
   H2O [cytoplasm] + spermidine [cytoplasm] + ubiquinone-6 [mitochondrion] → 4-aminobutanal [cytoplasm] + trimethylenediamine [cytoplasm] + ubiquinol-6 [mitochondrion]
   Genes: DYS1

4. spermine synthase (r_1002), EC 2.5.1.22
   S-adenosylmethioninamine + spermidine → 5'-S-methyl-5'-thioadenosine + H+ + spermine  (cytoplasm)
   Genes: SPE4

5. poylamine oxidase (r_0937), EC 1.5.3.17
   H2O + oxygen + spermine → 3-aminopropanal + hydrogen peroxide + spermidine  (cytoplasm)
   Genes: FMS1
   Evidence: PMID 12670477

6. spermidine acetyltransferase (r_2050)
   acetyl-CoA + spermidine → coenzyme A + H+ + N(1)-acetylspermidine  (cytoplasm)

7. diamine transaminase (r_1739)
   acetyl-CoA + spermine → coenzyme A + H+ + N(1)-acetylspermine  (cytoplasm)
   Genes: PAA1

8. glutamate 5-kinase (r_0468), EC 2.7.2.11
   ATP + L-glutamate → ADP + L-gamma-glutamyl phosphate  (cytoplasm)
   Genes: PRO1

9. glutamate-5-semialdehyde dehydrogenase (r_0473), EC 1.2.1.41
   H+ + L-gamma-glutamyl phosphate + NADPH → L-glutamic 5-semialdehyde + NADP(+) + phosphate  (cytoplasm)
   Genes: PRO2

10. L-glutamate 5-semialdehyde dehydratase (r_1887)
   L-glutamic 5-semialdehyde ⇌ 1-pyrroline-5-carboxylate + H+ + H2O  (cytoplasm)

11. pyrroline-5-carboxylate reductase (r_0957), EC 1.5.1.2
   1-pyrroline-5-carboxylate + 2 H+ + NADPH → L-proline + NADP(+)  (cytoplasm)
   Genes: PRO3

12. ornithine decarboxylase (r_0817), EC 4.1.1.17
   H+ + ornithine → carbon dioxide + putrescine  (cytoplasm)
   Genes: SPE1

13. L-1-pyrroline-3-hydroxy-5-carboxylate spontaneous conversion to L-4-hydroxyglutamate semialdehyde (r_1871)
   1-pyrroline-3-hydroxy-5-carboxylic acid + H+ + H2O → L-4-hydroxyglutamic semialdehyde  (mitochondrion)

14. R07420 (r_4363)
   N-phosphocreatine → phosphate + creatinine  (cytoplasm)
   Note: added after the Biolog update (PR #149); seed:rxn05129;N-phosphocreatine_P Source

15. ATP:L-arginine Nomega-phosphotransferase (r_4366), EC 2.7.3.3
   ADP + H+ + N(omega)-phospho-L-arginine ⇌ ATP + L-arginine  (cytoplasm)
   Note: added after the Biolog update (PR #149); rhea:22940;N(omega)-phospho-L-arginine_P Source

16. L-hydroxyproline reductase (NADP) (r_0687), EC 1.5.1.2
   1-pyrroline-3-hydroxy-5-carboxylic acid + 2 H+ + NADPH → NADP(+) + trans-4-hydroxy-L-proline  (cytoplasm)
   Genes: PRO3

17. trans-4-hydroxy-L-proline dehydrogenase (r_4760), EC 1.5.1.2
   NAD + trans-4-hydroxy-L-proline ⇌ 1-pyrroline-3-hydroxy-5-carboxylic acid + 2 H+ + NADH  (cytoplasm)
   Genes: PRO3
   Note: New rxns from databases curation (PR #304)

Genes: SPE2, DYS1, PRO1, PRO2, PRO3, SPE1, FMS1, SPE3, SPE4, PAA1